NUCLEOTIDE SALVAGE PATHWAY in an organism or community that the file does not name
Subsystem of Reduced_model_CF_ZeLa_P4_Bio145 (LewisLabUCSD/iCHO3K), a genome-scale metabolic model of an organism or community that the file does not name. It holds 3 reactions and 2 genes.

reaction | equation | compartment | EC | gene rule | PMID
adenine phosphoribosyltransferase | adenine + 5-phospho-alpha-d-ribose 1-diphosphate => amp c10h12n5o7p + diphosphate | cytosol | 2.4.2.7, 2.4.2.8 | Aprt | -
guanine phosphoribosyltransferase | 5-phospho-alpha-d-ribose 1-diphosphate + guanine => diphosphate + gmp c10h12n5o8p | cytosol | 2.4.2.22, 2.4.2.7, 2.4.2.8 | Hprt1 | -
hypoxanthine phosphoribosyltransferase (Hypoxanthine) | 5-phospho-alpha-d-ribose 1-diphosphate + hypoxanthine => diphosphate + imp c10h11n4o8p | cytosol | 2.4.2.8 | Hprt1 | -